One subsystem of Path2Models BMID000000141326, a genome-scale metabolic model of Streptococcus pneumoniae (strain ATCC 700669 / Spain 23F-1): 18 reactions and 25 genes.
The model assigns no subsystems; reactions are grouped by the KEGG pathway of their KEGG reaction, so a group may be only a fragment of its pathway. Arrows are two-way because the pipeline did not curate directions.

1. UDP-N-acetylmuramoyl-L-alanyl-D-glutamyl-meso-2,6-diaminoheptanedioate:D-alanyl-D-alanine ligase(ADP-forming), EC 6.3.2.10, 6.3.2.15
   H(+) + UDP-N-acetylmuramoyl-L-alanyl-D-glutamyl-6-carboxy-L-lysyl-D-alanyl-D-alanine + ADP + phosphate <=> UDP-N-acetylmuramoyl-L-alanyl-D-gamma-glutamyl-meso-2,6-diaminoheptanedioate(4-) + ATP + D-alanyl-D-alanine  (intracellular)
   Genes: SPN23F_16710 or MetaCyc_GJFJ_1603_MONOMER
   KEGG R04617

2. D-alanine:D-alanine ligase (ADP-forming), EC 6.3.2.4
   H(+) + D-alanyl-D-alanine + ADP + phosphate <=> 2 D-alanine zwitterion + ATP  (intracellular)
   Genes: SPN23F_16720 or MetaCyc_GJFJ_1604_MONOMER
   KEGG R01150

3. UDP-N-acetylmuramoyl-L-alanyl-D-glutamyl-L-lysine:alanyl-D-alanine ligase (ADP-forming), EC 6.3.2.10
   H(+) + ADP + UDP-N-acetyl-alpha-D-muramoyl-L-alanyl-gamma-D-glutamyl-L-lysyl-D-alanyl-D-alanine + phosphate <=> ATP + D-alanyl-D-alanine + UDP-N-acetylmuramoyl-L-alanyl-D-gamma-glutamyl-L-lysine(3-)  (intracellular)
   Genes: SPN23F_16710
   KEGG R04573

4. UDP-N-acetylmuramoyl-L-alanyl-D-glutamate:L-lysine gamma-ligase (ADP-forming), EC 6.3.2.7
   H(+) + ADP + UDP-N-acetylmuramoyl-L-alanyl-D-gamma-glutamyl-L-lysine(3-) + phosphate <=> ATP + L-lysinium(1+) + UDP-N-acetylmuramoyl-L-alanyl-D-glutamate(4-)  (intracellular)
   Genes: SPN23F_14930 or MetaCyc_GJFJ_1431_MONOMER
   KEGG R02786

5. UDP-N-acetylmuramoyl-L-alanyl-D-glutamate:(L)-meso-2,6-diaminoheptanedioate gamma-ligase (ADP-forming), EC 6.3.2.13
   H(+) + UDP-N-acetylmuramoyl-L-alanyl-D-gamma-glutamyl-meso-2,6-diaminoheptanedioate(4-) + ADP + phosphate <=> ATP + meso-2,6-diaminopimelic acid dizwitterion + UDP-N-acetylmuramoyl-L-alanyl-D-glutamate(4-)  (intracellular)
   Genes: SPN23F_16040 or MetaCyc_GJFJ_1431_MONOMER
   KEGG R02788

6. UDP-N-acetylmuramoyl-L-alanine:D-glutamate ligase(ADP-forming), EC 6.3.2.9
   H(+) + ADP + phosphate + UDP-N-acetylmuramoyl-L-alanyl-D-glutamate(4-) <=> UDP-N-acetylmuramoyl-L-alaninate(3-) + ATP + D-glutamate  (intracellular)
   Genes: SPN23F_06220 or MetaCyc_GJFJ_618_MONOMER
   KEGG R02783

7. UDP-N-acetylmuramate:L-alanine ligase (ADP-forming), EC 6.3.2.8
   H(+) + UDP-N-acetylmuramoyl-L-alaninate(3-) + ADP + phosphate <=> ATP + L-alanine zwitterion + UDP-N-acetyl-alpha-D-muramate  (intracellular)
   Genes: SPN23F_14850 or MetaCyc_GJFJ_1423_MONOMER
   KEGG R03193

8. UDP-N-acetylmuramate:NADP+ oxidoreductase, EC 1.1.1.158
   H(+) + NADH(2-) + UDP-N-acetyl-3-O-(1-carboxylatovinyl)-alpha-D-glucosamine <=> UDP-N-acetyl-alpha-D-muramate + NAD(+)  (intracellular)
   Genes: SPN23F_13540
   KEGG R03191

9. UDP-N-acetylmuramate:NADP+ oxidoreductase, EC 1.1.1.158
   H(+) + UDP-N-acetyl-3-O-(1-carboxylatovinyl)-alpha-D-glucosamine + NADPH <=> NADP(+) + UDP-N-acetyl-alpha-D-muramate  (intracellular)
   Genes: SPN23F_13540 or MetaCyc_GJFJ_1310_MONOMER
   KEGG R03192

10. undecaprenyl-diphosphate phosphohydrolase, EC 3.6.1.27
   H2O + Undecaprenyl diphosphate <=> H(+) + ditrans,octacis-undecaprenyl phosphate + phosphate  (intracellular)
   Genes: SPN23F_04300
   KEGG R05627

11. UDPMurAc(oyl-L-Ala-D-gamma-Glu-L-Lys-D-Ala-D-Ala):undecaprenyl-phosphate phospho-N-acetylmuramoyl-pentapeptide-transferase, EC 2.7.8.13
   undecaprenyldiphosphonato-N-acetylmuramoyl-L-alanyl-D-gamma-glutamyl-L-lysyl-D-alanyl-D-alanine + UMP(2-) <=> UDP-N-acetyl-alpha-D-muramoyl-L-alanyl-gamma-D-glutamyl-L-lysyl-D-alanyl-D-alanine + ditrans,octacis-undecaprenyl phosphate  (intracellular)
   Genes: SPN23F_03090
   KEGG R05629

12. UDP-N-acetylmuramoyl-L-alanyl-gamma-D-glutamyl-meso-2,6-diaminopimeloyl-D-alanyl-D-alanine:undecaprenyl-phosphate phospho-N-acetylmuramoyl-pentapeptide-transferase, EC 2.7.8.13
   UDP-N-acetylmuramoyl-L-alanyl-D-glutamyl-6-carboxy-L-lysyl-D-alanyl-D-alanine + ditrans,octacis-undecaprenyl phosphate <=> N-acetylmuramoyl-L-alanyl-D-glutamyl-meso-2,6-diaminopimelyl-D-alanyl-D-alanine-diphosphoundecaprenol + UMP(2-)  (intracellular)
   Genes: SPN23F_03090 or MetaCyc_GJFJ_309_MONOMER
   KEGG R05630

13. UDP-N-acetyl-D-glucosamine:undecaprenyl-diphospho-N-acetylmuramoyl-L-alanyl-gamma-D-glutamyl-meso-2,6-diaminopimeloyl-D-alanyl-D-alanine 4-beta-N-acetylglucosaminlytransferase, EC 2.4.1.227
   H(+) + N-acetylmuramoyl-L-alanyl-D-glutamyl-meso-2,6-diaminopimelyl-D-alanyl-D-alanine-diphosphoundecaprenyl-N-acetylglucosamine + UDP <=> N-acetylmuramoyl-L-alanyl-D-glutamyl-meso-2,6-diaminopimelyl-D-alanyl-D-alanine-diphosphoundecaprenol + UDP-N-acetyl-alpha-D-glucosamine(2-)  (intracellular)
   Genes: SPN23F_06230 or MetaCyc_GJFJ_619_MONOMER
   KEGG R05032, R06174

14. Phosphoenolpyruvate:UDP-N-acetyl-D-glucosamine 1-carboxyvinyl-transferase, EC 2.5.1.7
   UDP-N-acetyl-alpha-D-glucosamine(2-) + phosphoenolpyruvate <=> UDP-N-acetyl-3-O-(1-carboxylatovinyl)-alpha-D-glucosamine + phosphate  (intracellular)
   Genes: SPN23F_10020 or SPN23F_19860 or MetaCyc_GJFJ_981_MONOMER or MetaCyc_GJFJ_1922_MONOMER
   KEGG R00660

15. UDP-N-acetyl-D-glucosamine:N-acetyl-alpha-D-muramyl(oyl-L-Ala-gamma-D-Glu-L-Lys-D-Ala-D-Ala)-diphosphoundecaprenol 4-beta-N-acetylglucosaminlytransferase, EC 2.4.1.227
   H(+) + undecaprenyldiphosphonato-N-acetyl-(N-acetylglucosaminyl)muramoyl-L-alanyl-gamma-D-glutamyl-L-lysyl-D-alanyl-D-alanine + UDP <=> undecaprenyldiphosphonato-N-acetylmuramoyl-L-alanyl-D-gamma-glutamyl-L-lysyl-D-alanyl-D-alanine + UDP-N-acetyl-alpha-D-glucosamine(2-)  (intracellular)
   Genes: SPN23F_06230 or MetaCyc_GJFJ_619_MONOMER
   KEGG R05662, R06173

16. ATP:undecaprenol phosphotransferase, EC 2.7.1.66
   H(+) + ADP + ditrans,octacis-undecaprenyl phosphate <=> ATP + di-trans,poly-cis-undecaprenol  (intracellular)
   Genes: MetaCyc_GJFJ_422_MONOMER
   KEGG R05626

17. L-alanyl-tRNA:undecaprenyl-diphospho-N-acetylmuramoyl-(N-acetylglucosamine)-L-alanyl-gamma-D-glutamyl-L-lysyl-(L-alanyl)-D-alanyl-D-alanine alanyltransferase, EC 2.3.2.-
   Undecaprenyl-diphospho-N-acetylmuramoyl-(N-acetylglucosamine)-L-alanyl-gamma-D-glutamyl-L-lysyl-(L-alanyl-L-alanyl)-D-alanyl-D-alanine + tRNA(Ala) <=> Undecaprenyl-diphospho-N-acetylmuramoyl-(N-acetylglucosamine)-L-alanyl-gamma-D-glutamyl-L-lysyl-(L-alanyl)-D-alanyl-D-alanine + Ala-tRNA(Ala)  (intracellular)
   Genes: SPN23F_05550
   KEGG R08780

18. L-alanyl-tRNA:undecaprenyl-diphospho-N-acetylmuramoyl-(N-acetylglucosamine)-L-alanyl-gamma-D-glutamyl-L-lysyl-D-alanyl-D-alanine N6-alanyltransferase, EC 2.3.2.10
   undecaprenyldiphosphonato-N-acetyl-(N-acetylglucosaminyl)muramoyl-L-alanyl-gamma-D-glutamyl-L-lysyl-D-alanyl-D-alanine + Ala-tRNA(Ala) <=> Undecaprenyl-diphospho-N-acetylmuramoyl-(N-acetylglucosamine)-L-alanyl-gamma-D-glutamyl-L-lysyl-(L-alanyl)-D-alanyl-D-alanine + tRNA(Ala)  (intracellular)
   Genes: SPN23F_05540
   KEGG R08779

Genes: SPN23F_16710, MetaCyc_GJFJ_1603_MONOMER, SPN23F_16040, MetaCyc_GJFJ_1431_MONOMER, SPN23F_14850, MetaCyc_GJFJ_1423_MONOMER, SPN23F_06220, MetaCyc_GJFJ_618_MONOMER, SPN23F_16720, MetaCyc_GJFJ_1604_MONOMER, SPN23F_10020, SPN23F_19860, MetaCyc_GJFJ_981_MONOMER, MetaCyc_GJFJ_1922_MONOMER, SPN23F_13540, MetaCyc_GJFJ_1310_MONOMER, SPN23F_04300, SPN23F_06230, MetaCyc_GJFJ_619_MONOMER, SPN23F_03090, SPN23F_14930, MetaCyc_GJFJ_309_MONOMER, SPN23F_05550, SPN23F_05540, MetaCyc_GJFJ_422_MONOMER

Subsystem: Peptidoglycan biosynthesis